Tetrahydrobiopterin metabolism in Escherichia coli P0305260 8
Subsystem of AGORA2 Escherichia coli P0305260 8, a genome-scale metabolic model of Escherichia coli P0305260 8, version 2.01. It holds 3 reactions and 2 genes.

reaction | equation | compartment | EC | gene rule | PMID
DHPR: 6, 7-Dihydropteridine Reductase | 6,7-dihydrobiopterin + H+ + NADH => NAD+ + 5,6,7,8-tetrahydrobiopterin | cytosol | 1.5.1.34 | ECP03052608_RS18810 | -
GTPCI: GTP Cyclohydrolase I | GTP + H2O => 7,8-dihydroneopterin 3-triphosphate(4-) + Formate + H+ | cytosol | 3.5.4.16 | 1116082.3.2426_1.peg | -
r0398: NADPH:6, 7-Dihydropteridine Oxidoreductase Ec:1.5.1.34 | 6,7-dihydrobiopterin + H+ + NADPH => NADP+ + 5,6,7,8-tetrahydrobiopterin | cytosol | - | ECP03052608_RS18810 | -

Genes: ECP03052608_RS18810, 1116082.3.2426_1.peg